# Inositol phosphate metabolism - Rhizobium etli bv. mimosae IE4771
KEGG pathway rei00562
Organism: Rhizobium etli bv. mimosae IE4771 (Prokaryotes > Bacteria > Alphaproteobacteria > Rhizobium)
Derived from the reference map by orthology, which does not show that the pathway is active here.
Class: Metabolism > Carbohydrate metabolism

[Reactions]
- 1D-myo-Inositol 3-phosphate => myo-Inositol. 1D-myo-Inositol 3-phosphate + H2O <=> myo-Inositol + Orthophosphate (R01187, EC 3.1.3.25). Catalysed by myo-inositol-1(or 4)-monophosphatase: IE4771_PE00208, suhB-2 (IE4771_PE00481), IE4771_PE00496, suhB-1 (IE4771_CH03812), IE4771_CH00879.
- Inositol 1-phosphate => myo-Inositol. Inositol 1-phosphate + H2O <=> myo-Inositol + Orthophosphate (R01185, EC 3.1.3.25). Catalysed by myo-inositol-1(or 4)-monophosphatase: IE4771_PE00208, suhB-2, IE4771_PE00496, suhB-1, IE4771_CH00879.
- myo-Inositol <=> 2,4,6/3,5-Pentahydroxycyclohexanone. myo-Inositol + NAD+ <=> 2,4,6/3,5-Pentahydroxycyclohexanone + NADH + H+ (R01183, EC 1.1.1.18). Catalysed by myo-inositol 2-dehydrogenase / D-chiro-inositol 1-dehydrogenase: iolG (IE4771_PE00638), idhA-1 (IE4771_CH03436), idhA-2 (IE4771_PD00541).
- 2,4,6/3,5-Pentahydroxycyclohexanone <=> 3D-3,5/4-Trihydroxycyclohexane-1,2-dione. 2,4,6/3,5-Pentahydroxycyclohexanone <=> 3D-3,5/4-Trihydroxycyclohexane-1,2-dione + H2O (R02782, EC 4.2.1.44). Catalysed by inosose dehydratase: iolE-1 (IE4771_CH01430), iolE-2 (IE4771_PD00506).
- 3D-3,5/4-Trihydroxycyclohexane-1,2-dione => 5-Deoxy-D-glucuronate. 3D-3,5/4-Trihydroxycyclohexane-1,2-dione + H2O <=> 5-Deoxy-D-glucuronate (R08603, EC 3.7.1.22). Catalysed by 3D-(3,5/4)-trihydroxycyclohexane-1,2-dione acylhydrolase (decyclizing): iolD (IE4771_CH01431).
- 5-Deoxy-D-glucuronate <=> 2-Deoxy-5-keto-D-gluconic acid (R08503, EC 5.3.1.30). Catalysed by 5-deoxy-glucuronate isomerase: iolB (IE4771_CH01429), IE4771_PE00053.
- 2-Deoxy-5-keto-D-gluconic acid => 2-Deoxy-5-keto-D-gluconic acid 6-phosphate. 2-Deoxy-5-keto-D-gluconic acid + ATP <=> 2-Deoxy-5-keto-D-gluconic acid 6-phosphate + ADP (R05661, EC 2.7.1.92). Catalysed by 5-dehydro-2-deoxygluconokinase: IE4771_CH01432.
- 3-Oxopropanoate => Acetyl-CoA. 3-Oxopropanoate + CoA + NAD+ <=> Acetyl-CoA + CO2 + NADH + H+ (R00705, EC 1.2.1.18, 1.2.1.27). Catalysed by malonate-semialdehyde dehydrogenase (acetylating) / methylmalonate-semialdehyde dehydrogenase: iolA (IE4771_CH00786).
- 3-Oxopropanoate => Acetyl-CoA. 3-Oxopropanoate + CoA + NADP+ <=> Acetyl-CoA + CO2 + NADPH + H+ (R00706, EC 1.2.1.18). Catalysed by malonate-semialdehyde dehydrogenase (acetylating) / methylmalonate-semialdehyde dehydrogenase: iolA.
- Glycerone phosphate => D-Glyceraldehyde 3-phosphate. D-Glyceraldehyde 3-phosphate <=> Glycerone phosphate (R01015, EC 5.3.1.1). Catalysed by triosephosphate isomerase (TIM): tpiA-1 (IE4771_CH02289).
- myo-Inositol 4-phosphate => myo-Inositol. myo-Inositol 4-phosphate + H2O <=> myo-Inositol + Orthophosphate (R01186, EC 3.1.3.25). Catalysed by myo-inositol-1(or 4)-monophosphatase: IE4771_PE00208, suhB-2, IE4771_PE00496, suhB-1, IE4771_CH00879.
- D-Glucose 6-phosphate <=> 1D-myo-Inositol 3-phosphate (R07324, EC 5.5.1.4). Catalysed by myo-inositol-1-phosphate synthase: IE4771_CH02901.
- 1D-chiro-Inositol <=> 1-Keto-D-chiro-inositol. 1D-chiro-Inositol + NAD+ <=> 1-Keto-D-chiro-inositol + NADH + H+ (R09951, EC 1.1.1.369). Catalysed by myo-inositol 2-dehydrogenase / D-chiro-inositol 1-dehydrogenase: iolG, idhA-1, idhA-2.
- 1-Keto-D-chiro-inositol <=> 2,4,6/3,5-Pentahydroxycyclohexanone (R09952, EC 5.3.99.11). Catalysed by 2-keto-myo-inositol isomerase: IE4771_PC00420.
